One subsystem of AGORA2 Escherichia coli KTE233, a genome-scale metabolic model of Escherichia coli KTE233, version 2.01: 6 reactions and 6 genes.

1. CMP-N-acetylneuraminate:alpha-N-acetylneuraminyl-2,3-beta-D-galactoside alpha-2,8-N-acetylneuraminyltransferase
   CMP-N-acetyl-beta-neuraminate(2-) + alpha-N-acetylneuraminosyl-(2->3)-beta-D-galactosyl-(1->4)-beta-D-glucosylceramide(1-) <=> CMP + GD3 + proton  (cytosol)
   Genes: A191_RS08340

2. CMP-N-acetylneuraminate:alpha-N-acetylneuraminyl-2,3-beta-D-galactoside alpha-2,8-N-acetylneuraminyltransferase
   alpha-N-Acetylneuraminyl-2,3-beta-D-galactosyl-R + CMP-N-acetyl-beta-neuraminate(2-) <=> alpha-N-Acetylneuraminyl-2,8-alpha-N-acetylneuraminyl-2,3-beta-D- galactosyl-R + CMP + proton  (cytosol)
   Genes: A191_RS08340

3. Acylneuraminyl hydrolase
   N-acetylneuraminate + GT1b <=> GQ1 + Water  (cytosol)
   Genes: WP_000871462.1

4. Acylneuraminyl hydrolase
   N-acetylneuraminate + D-galactosyl-N-acylsphingosine + proton <=> N-Acetylneuraminyl-Galactosylceramide + Water  (cytosol)
   Genes: WP_000871462.1

5. D-Galactosyl-N-acetyl-D-galactosaminyl-(N-acetylneuraminyl)-D- galactosyl-D-glucosylceramide galactohydrolase
   ganglioside GM1 + Water <=> N-Acetyl-D-galactosaminyl-1,4-beta-N-acetylneuraminyl-2,3-alpha-D- galactosyl-1,4-beta-D-glucosylceramide + D-Galactose  (cytosol)
   Genes: WP_001548225.1 or A191_RS08670

6. UDP-alpha-D-galactose:D-galactosyl-(1->4)-beta-D-glucosyl-R 3-beta-galactosyltransferase
   D-Galactosyl-1,4-beta-D-glucosyl-R + UDP-D-galactose(2-) <=> D-Galactosyl-1,3-beta-D-galactosyl-1,4-beta-D-glucosyl-R + proton + UDP  (cytosol)
   Genes: WP_000139667.1 or A191_RS09655

Subsystem: N-glycan degradation